Glycerophospholipid metabolism in an organism or community that the file does not name (part 1 of 2)
Subsystem of iSBO_1134 (pascalaldo/bigg_models_data), a genome-scale metabolic model of an organism or community that the file does not name. It holds 248 reactions and 25 genes.
The model file names no subsystems; reactions are grouped by the subsystem or pathway that their identifiers have in BiGG, VMH, KEGG or MetaCyc, so a group may be only a fragment of its pathway.

- Dodecanoyl-ACP (n-C12:0ACP) + H+ + Phosphate → acyl carrier protein + Dodecanoly-phosphate (n-C12:0) in the cytosol. acyl-(acyl carrier protein):phosphate acyltransferase (C12:0), encoded by SBO_1969 and SBO_1973.
- Dodecanoly-phosphate (n-C12:0) + Glycerol 3-phosphate → 1-dodecanoyl-sn-glycerol 3-phosphate + H+ + Phosphate in the cytosol. acyl-phosphate:glycerol-3-phosphate acyltransferase (C12:0), encoded by SBO_2915.
- 1-dodecanoyl-sn-glycerol 3-phosphate + Dodecanoyl-ACP (n-C12:0ACP) → acyl carrier protein + 1,2-didodecanoyl-sn-glycerol 3-phosphate in the cytosol. 1-tetradecanoyl-sn-glycerol 3-phosphate O-acyltransferase (n-C12:0) (EC 2.3.1.51), encoded by SBO_2880.
- CTP + H+ + 1,2-didodecanoyl-sn-glycerol 3-phosphate → CDP-1,2-didodecanoylglycerol + Diphosphate in the cytosol. CDP-diacylglycerol synthetase (n-C12:0) (EC 2.7.7.41), encoded by SBO_0163.
- CDP-1,2-didodecanoylglycerol + H2O → CMP + 2 H+ + 1,2-didodecanoyl-sn-glycerol 3-phosphate in the cytosol. CDP-Diacylglycerol pyrophostatase (n-C12:0) (EC 3.6.1.26), encoded by SBO_3935.
- H2O + 1,2-didodecanoyl-sn-glycerol 3-phosphate → 1,2-Diacyl-sn-glycerol (didodecanoyl, n-C12:0) + Phosphate in the cytosol. Phosphatidate phosphatase (n-C12:0), encoded by SBO_1786.
- 1,2-Diacyl-sn-glycerol (didodecanoyl, n-C12:0) + ATP → ADP + H+ + 1,2-didodecanoyl-sn-glycerol 3-phosphate in the cytosol. diacylglycerol kinase (n-C12:0), encoded by SBO_4075.
- CDP-1,2-didodecanoylglycerol + Glycerol 3-phosphate → CMP + H+ + Phosphatidylglycerophosphate (didodecanoyl, n-C12:0) in the cytosol. Phosphatidylglycerol synthase (n-C12:0) (EC 2.7.8.5), encoded by SBO_1094.
- H2O + Phosphatidylglycerophosphate (didodecanoyl, n-C12:0) → Phosphatidylglycerol (didodecanoyl, n-C12:0) + Phosphate in the cytosol. phosphatidylglycerol phosphate phosphatase (n-C14:0) (EC 3.1.3.27), encoded by SBO_1786 or SBO_0312.
- 2-Acyl-sn-glycero-3-phosphoethanolamine (n-C12:0) + Phosphatidylglycerol (didodecanoyl, n-C12:0) → acyl phosphatidylglycerol (n-C12:0) + sn-Glycero-3-phosphoethanolamine in the cytosol. Lysophospholipase L2 (acyltransferase, 2-acyl-glycerophosphoethanolamine, n-C12:0), encoded by SBO_3837.
- sn-Glycero-3-phosphoethanolamine + H2O → Ethanolamine + Glycerol 3-phosphate + H+ in the cytosol. Glycerophosphodiester phosphodiesterase (Glycerophosphoethanolamine) (EC 3.1.4.2, 3.1.4.46), encoded by SBO_3445.
- Glycerol 3-phosphate + Tetradecanoyl-phosphate (n-C14:0) → 1-tetradecanoyl-sn-glycerol 3-phosphate + H+ + Phosphate in the cytosol. acyl-phosphate:glycerol-3-phosphate acyltransferase (C14:0), encoded by SBO_2915.
- 1-tetradecanoyl-sn-glycerol 3-phosphate + Myristoyl-ACP (n-C14:0ACP) → acyl carrier protein + 1,2-ditetradecanoyl-sn-glycerol 3-phosphate in the cytosol. 1-tetradecanoyl-sn-glycerol 3-phosphate O-acyltransferase (n-C14:0) (EC 2.3.1.51), encoded by SBO_2880.
- CTP + H+ + 1,2-ditetradecanoyl-sn-glycerol 3-phosphate → CDP-1,2-ditetradecanoylglycerol + Diphosphate in the cytosol. CDP-diacylglycerol synthetase (n-C14:0) (EC 2.7.7.41), encoded by SBO_0163.
- CDP-1,2-ditetradecanoylglycerol + H2O → CMP + 2 H+ + 1,2-ditetradecanoyl-sn-glycerol 3-phosphate in the cytosol. CDP-Diacylglycerol pyrophostatase (n-C14:0) (EC 3.6.1.26), encoded by SBO_3935.
- H2O + 1,2-ditetradecanoyl-sn-glycerol 3-phosphate → 1,2-Diacyl-sn-glycerol (ditetradecanoyl, n-C14:0) + Phosphate in the cytosol. Phosphatidate phosphatase (n-C14:0), encoded by SBO_1786.
- 1,2-Diacyl-sn-glycerol (ditetradecanoyl, n-C14:0) + ATP → ADP + H+ + 1,2-ditetradecanoyl-sn-glycerol 3-phosphate in the cytosol. diacylglycerol kinase (n-C14:0), encoded by SBO_4075.
- CDP-1,2-ditetradecanoylglycerol + Glycerol 3-phosphate → CMP + H+ + Phosphatidylglycerophosphate (ditetradecanoyl, n-C14:0) in the cytosol. Phosphatidylglycerol synthase (n-C14:0), encoded by SBO_1094.
- H2O + Phosphatidylglycerophosphate (ditetradecanoyl, n-C14:0) → Phosphatidylglycerol (ditetradecanoyl, n-C14:0) + Phosphate in the cytosol. phosphatidylglycerol phosphate phosphatase (n-C14:0), encoded by SBO_1786 or SBO_0312.
- 2-Acyl-sn-glycero-3-phosphoethanolamine (n-C14:0) + Phosphatidylglycerol (ditetradecanoyl, n-C14:0) → acyl phosphatidylglycerol (n-C14:0) + sn-Glycero-3-phosphoethanolamine in the cytosol. Lysophospholipase L2 (acyltransferase, 2-acyl-glycerophosphoethanolamine, n-C14:0), encoded by SBO_3837.
- 2-Acyl-sn-glycero-3-phosphoglycerol (n-C14:0) + Phosphatidylglycerol (ditetradecanoyl, n-C14:0) → acyl phosphatidylglycerol (n-C14:0) + Glycerophosphoglycerol in the cytosol. Lysophospholipase L2 (acyltransferase, 2-acyl-glycerophosphoglycerol, n-C14:0), encoded by SBO_3837.
- Glycerophosphoglycerol + H2O → Glycerol 3-phosphate + Glycerol + H+ in the cytosol. Glycerophosphodiester phosphodiesterase (Glycerophosphoglycerol) (EC 3.1.4.46), encoded by SBO_3445.
- Glycerol 3-phosphate + Tetradecanoyl-phosphate (n-C14:1) → 1-tetradec-7-enoyl-sn-glycerol 3-phosphate + H+ + Phosphate in the cytosol. acyl-phosphate:glycerol-3-phosphate acyltransferase (C14:1), encoded by SBO_2915.
- 1-tetradec-7-enoyl-sn-glycerol 3-phosphate + cis-tetradec-7-enoyl-[acyl-carrier protein] (n-C14:1) → acyl carrier protein + 1,2-ditetradec-7-enoyl-sn-glycerol 3-phosphate in the cytosol. 1-tetradec-7-enoyl-sn-glycerol 3-phosphate O-acyltransferase (n-C14:1) (EC 2.3.1.51), encoded by SBO_2880.
- CTP + H+ + 1,2-ditetradec-7-enoyl-sn-glycerol 3-phosphate → CDP-1,2-ditetradec-7-enoylglycerol + Diphosphate in the cytosol. CDP-diacylglycerol synthetase (n-C14:1) (EC 2.7.7.41), encoded by SBO_0163.
- CDP-1,2-ditetradec-7-enoylglycerol + H2O → CMP + 2 H+ + 1,2-ditetradec-7-enoyl-sn-glycerol 3-phosphate in the cytosol. CDP-Diacylglycerol pyrophostatase (n-C14:1) (EC 3.6.1.26), encoded by SBO_3935.
- H2O + 1,2-ditetradec-7-enoyl-sn-glycerol 3-phosphate → 1,2-Diacyl-sn-glycerol (ditetradec-7-enoyl, n-C14:1) + Phosphate in the cytosol. Phosphatidate phosphatase (n-C14:1), encoded by SBO_1786.
- 1,2-Diacyl-sn-glycerol (ditetradec-7-enoyl, n-C14:1) + ATP → ADP + H+ + 1,2-ditetradec-7-enoyl-sn-glycerol 3-phosphate in the cytosol. diacylglycerol kinase (n-C14:1), encoded by SBO_4075.
- CDP-1,2-ditetradec-7-enoylglycerol + Glycerol 3-phosphate → CMP + H+ + Phosphatidylglycerophosphate (ditetradec-7-enoyl, n-C14:1) in the cytosol. Phosphatidylglycerol synthase (n-C14:1), encoded by SBO_1094.
- H2O + Phosphatidylglycerophosphate (ditetradec-7-enoyl, n-C14:1) → Phosphatidylglycerol (ditetradec-7-enoyl, n-C14:1) + Phosphate in the cytosol. phosphatidylglycerol phosphate phosphatase (n-C14:1), encoded by SBO_1786 or SBO_0312.
- 2-Acyl-sn-glycero-3-phosphoethanolamine (n-C14:1) + Phosphatidylglycerol (ditetradec-7-enoyl, n-C14:1) → acyl phosphatidylglycerol (n-C14:1) + sn-Glycero-3-phosphoethanolamine in the cytosol. Lysophospholipase L2 (acyltransferase, 2-acyl-glycerophosphoethanolamine, n-C14:1), encoded by SBO_3837.
- 2-Acyl-sn-glycero-3-phosphoglycerol (n-C14:1) + Phosphatidylglycerol (ditetradec-7-enoyl, n-C14:1) → acyl phosphatidylglycerol (n-C14:1) + Glycerophosphoglycerol in the cytosol. Lysophospholipase L2 (acyltransferase, 2-acyl-glycerophosphoglycerol, n-C14:1), encoded by SBO_3837.
- CDP-1,2-ditetradec-7-enoylglycerol + L-Serine → CMP + H+ + phosphatidylserine (ditetradec-7-enoyl, n-C14:1) in the cytosol. Phosphatidylserine syntase (n-C14:1), encoded by SBO_2617.
- H+ + phosphatidylserine (ditetradec-7-enoyl, n-C14:1) → CO2 + phosphatidylethanolamine (ditetradec-7-enoyl, n-C14:1) in the cytosol. Phosphatidylserine decarboxylase (n-C14:1), encoded by SBO_4297.
- Glycerol 3-phosphate + Hexadecanoyl-phosphate (n-C16:0) → 1-hexadecanoyl-sn-glycerol 3-phosphate + H+ + Phosphate in the cytosol. acyl-phosphate:glycerol-3-phosphate acyltransferase (C16:0), encoded by SBO_2915.
- 1-hexadecanoyl-sn-glycerol 3-phosphate + Palmitoyl-ACP (n-C16:0ACP) → acyl carrier protein + 1,2-dihexadecanoyl-sn-glycerol 3-phosphate in the cytosol. 1-hexadecanoyl-sn-glycerol 3-phosphate O-acyltransferase (n-C16:0) (EC 2.3.1.51), encoded by SBO_2880.
- CTP + H+ + 1,2-dihexadecanoyl-sn-glycerol 3-phosphate → CDP-1,2-dihexadecanoylglycerol + Diphosphate in the cytosol. CDP-diacylglycerol synthetase (n-C16:0) (EC 2.7.7.41), encoded by SBO_0163.
- CDP-1,2-dihexadecanoylglycerol + H2O → CMP + 2 H+ + 1,2-dihexadecanoyl-sn-glycerol 3-phosphate in the cytosol. CDP-Diacylglycerol pyrophostatase (n-C16:0) (EC 3.6.1.26), encoded by SBO_3935.
- H2O + 1,2-dihexadecanoyl-sn-glycerol 3-phosphate → 1,2-Diacyl-sn-glycerol (dihexadecanoyl, n-C16:0) + Phosphate in the cytosol. Phosphatidate phosphatase (n-C16:0) (EC 3.1.3.4), encoded by SBO_1786.
- 1,2-Diacyl-sn-glycerol (dihexadecanoyl, n-C16:0) + ATP → ADP + H+ + 1,2-dihexadecanoyl-sn-glycerol 3-phosphate in the cytosol. diacylglycerol kinase (n-C16:0) (EC 2.7.1.107), encoded by SBO_4075.
- CDP-1,2-dihexadecanoylglycerol + Glycerol 3-phosphate → CMP + H+ + Phosphatidylglycerophosphate (dihexadecanoyl, n-C16:0) in the cytosol. Phosphatidylglycerol synthase (n-C16:0) (EC 2.7.8.5), encoded by SBO_1094.
- H2O + Phosphatidylglycerophosphate (dihexadecanoyl, n-C16:0) → Phosphatidylglycerol (dihexadecanoyl, n-C16:0) + Phosphate in the cytosol. phosphatidylglycerol phosphate phosphatase (n-C16:0) (EC 3.1.3.27), encoded by SBO_0312 or SBO_1786.
- 2-Acyl-sn-glycero-3-phosphoethanolamine (n-C16:0) + Phosphatidylglycerol (dihexadecanoyl, n-C16:0) → acyl phosphatidylglycerol (n-C16:0) + sn-Glycero-3-phosphoethanolamine in the cytosol. Lysophospholipase L2 (acyltransferase, 2-acyl-glycerophosphoethanolamine, n-C16:0), encoded by SBO_3837.
- 2-Acyl-sn-glycero-3-phosphoglycerol (n-C16:0) + Phosphatidylglycerol (dihexadecanoyl, n-C16:0) → acyl phosphatidylglycerol (n-C16:0) + Glycerophosphoglycerol in the cytosol. Lysophospholipase L2 (acyltransferase, 2-acyl-glycerophosphoglycerol, n-C16:0), encoded by SBO_3837.
- CDP-1,2-dihexadecanoylglycerol + L-Serine → CMP + H+ + phosphatidylserine (dihexadecanoyl, n-C16:0) in the cytosol. Phosphatidylserine syntase (n-C16:0) (EC 2.7.8.8), encoded by SBO_2617.
- H+ + phosphatidylserine (dihexadecanoyl, n-C16:0) → CO2 + phosphatidylethanolamine (dihexadecanoyl, n-C16:0) in the cytosol. Phosphatidylserine decarboxylase (n-C16:0) (EC 4.1.1.65), encoded by SBO_4297.
- Glycerol 3-phosphate + Hexadecanoyl-phosphate (n-C16:1) → 1-hexadec-9-enoyl-sn-glycerol 3-phosphate + H+ + Phosphate in the cytosol. acyl-phosphate:glycerol-3-phosphate acyltransferase (C16:1), encoded by SBO_2915.
- 1-hexadec-9-enoyl-sn-glycerol 3-phosphate + cis-hexadec-9-enoyl-[acyl-carrier protein] (n-C16:1) → acyl carrier protein + 1,2-dihexadec-9-enoyl-sn-glycerol 3-phosphate in the cytosol. 1-hexadec-7-enoyl-sn-glycerol 3-phosphate O-acyltransferase (n-C16:1) (EC 2.3.1.51), encoded by SBO_2880.
- CTP + H+ + 1,2-dihexadec-9-enoyl-sn-glycerol 3-phosphate → CDP-1,2-dihexadec-9-enoylglycerol + Diphosphate in the cytosol. CDP-diacylglycerol synthetase (n-C16:1) (EC 2.7.7.41), encoded by SBO_0163.
- CDP-1,2-dihexadec-9-enoylglycerol + H2O → CMP + 2 H+ + 1,2-dihexadec-9-enoyl-sn-glycerol 3-phosphate in the cytosol. CDP-Diacylglycerol pyrophostatase (n-C16:1) (EC 3.6.1.26), encoded by SBO_3935.
- H2O + 1,2-dihexadec-9-enoyl-sn-glycerol 3-phosphate → 1,2-Diacyl-sn-glycerol (dihexadec-9-enoyl, n-C16:1) + Phosphate in the cytosol. Phosphatidate phosphatase (n-C16:1), encoded by SBO_1786.
- 1,2-Diacyl-sn-glycerol (dihexadec-9-enoyl, n-C16:1) + ATP → ADP + H+ + 1,2-dihexadec-9-enoyl-sn-glycerol 3-phosphate in the cytosol. diacylglycerol kinase (n-C16:1), encoded by SBO_4075.
- CDP-1,2-dihexadec-9-enoylglycerol + Glycerol 3-phosphate → CMP + H+ + Phosphatidylglycerophosphate (dihexadec-9-enoyl, n-C16:1) in the cytosol. Phosphatidylglycerol synthase (n-C16:1) (EC 2.7.8.5), encoded by SBO_1094.
- H2O + Phosphatidylglycerophosphate (dihexadec-9-enoyl, n-C16:1) → Phosphatidylglycerol (dihexadec-9-enoyl, n-C16:1) + Phosphate in the cytosol. phosphatidylglycerol phosphate phosphatase (n-C16:1) (EC 3.1.3.27), encoded by SBO_1786 or SBO_0312.
- 2 S-Adenosyl-L-methionine + Phosphatidylglycerol (dihexadec-9-enoyl, n-C16:1) → 2 S-Adenosyl-L-homocysteine + cyclopropane phosphatidylglycerol (dihexadec-9,10-cyclo-anoyl, n-C16:0 cyclo) + 2 H+ in the cytosol. cyclopropane fatty acid synthase (Phosphatidylglycerol, n-C16:0) (EC 2.1.1.79), encoded by SBO_1470.
- 2-Acyl-sn-glycero-3-phosphoethanolamine (n-C16:1) + Phosphatidylglycerol (dihexadec-9-enoyl, n-C16:1) → acyl phosphatidylglycerol (n-C16:1) + sn-Glycero-3-phosphoethanolamine in the cytosol. Lysophospholipase L2 (acyltransferase, 2-acyl-glycerophosphoethanolamine, n-C16:1), encoded by SBO_3837.
- 2-Acyl-sn-glycero-3-phosphoglycerol (n-C16:1) + Phosphatidylglycerol (dihexadec-9-enoyl, n-C16:1) → acyl phosphatidylglycerol (n-C16:1) + Glycerophosphoglycerol in the cytosol. Lysophospholipase L2 (acyltransferase, 2-acyl-glycerophosphoglycerol, n-C16:1), encoded by SBO_3837.
- CDP-1,2-dihexadec-9-enoylglycerol + L-Serine → CMP + H+ + phosphatidylserine (dihexadec-9-enoyl, n-C16:1) in the cytosol. Phosphatidylserine syntase (n-C16:1) (EC 2.7.8.8), encoded by SBO_2617.
- H+ + phosphatidylserine (dihexadec-9-enoyl, n-C16:1) → CO2 + phosphatidylethanolamine (dihexadec-9enoyl, n-C16:1) in the cytosol. Phosphatidylserine decarboxylase (n-C16:1) (EC 4.1.1.65), encoded by SBO_4297.
- 2 S-Adenosyl-L-methionine + phosphatidylethanolamine (dihexadec-9enoyl, n-C16:1) → 2 S-Adenosyl-L-homocysteine + cyclopropane phosphatidylethanolamine (dihexadec-9,10-cyclo-anoyl, n-C16:0 cyclo) + 2 H+ in the cytosol. cyclopropane fatty acid synthase (Phosphatidylethanolamine, n-C16:0) (EC 2.1.1.79), encoded by SBO_1470.
- Glycerol 3-phosphate + Octadecanoyl-phosphate (n-C18:0) → 1-octadecanoyl-sn-glycerol 3-phosphate + H+ + Phosphate in the cytosol. acyl-phosphate:glycerol-3-phosphate acyltransferase (C18:0), encoded by SBO_2915.
- 1-octadecanoyl-sn-glycerol 3-phosphate + Octadecanoyl-ACP (n-C18:0ACP) → acyl carrier protein + 1,2-dioctadecanoyl-sn-glycerol 3-phosphate in the cytosol. 1-octadecanoyl-sn-glycerol 3-phosphate O-acyltransferase (n-C18:0) (EC 2.3.1.51), encoded by SBO_2880.
- CTP + H+ + 1,2-dioctadecanoyl-sn-glycerol 3-phosphate → CDP-1,2-dioctadecanoylglycerol + Diphosphate in the cytosol. CDP-diacylglycerol synthetase (n-C18:0) (EC 2.7.7.41), encoded by SBO_0163.
- CDP-1,2-dioctadecanoylglycerol + H2O → CMP + 2 H+ + 1,2-dioctadecanoyl-sn-glycerol 3-phosphate in the cytosol. CDP-Diacylglycerol pyrophostatase (n-C18:0) (EC 3.6.1.26), encoded by SBO_3935.
- H2O + 1,2-dioctadecanoyl-sn-glycerol 3-phosphate → 1,2-Diacyl-sn-glycerol (dioctadecanoyl, n-C18:0) + Phosphate in the cytosol. Phosphatidate phosphatase (n-C18:0), encoded by SBO_1786.
- 1,2-Diacyl-sn-glycerol (dioctadecanoyl, n-C18:0) + ATP → ADP + H+ + 1,2-dioctadecanoyl-sn-glycerol 3-phosphate in the cytosol. diacylglycerol kinase (n-C18:0), encoded by SBO_4075.
- CDP-1,2-dioctadecanoylglycerol + Glycerol 3-phosphate → CMP + H+ + Phosphatidylglycerophosphate (dioctadecanoyl, n-C18:0) in the cytosol. Phosphatidylglycerol synthase (n-C18:0) (EC 2.7.8.5), encoded by SBO_1094.
- H2O + Phosphatidylglycerophosphate (dioctadecanoyl, n-C18:0) → Phosphatidylglycerol (dioctadecanoyl, n-C18:0) + Phosphate in the cytosol. phosphatidylglycerol phosphate phosphatase (n-C18:0) (EC 3.1.3.27), encoded by SBO_0312 or SBO_1786.
- 2-Acyl-sn-glycero-3-phosphoethanolamine (n-C18:0) + Phosphatidylglycerol (dioctadecanoyl, n-C18:0) → acyl phosphatidylglycerol (n-C18:0) + sn-Glycero-3-phosphoethanolamine in the cytosol. Lysophospholipase L2 (acyltransferase, 2-acyl-glycerophosphoethanolamine, n-C18:0), encoded by SBO_3837.
- 2-Acyl-sn-glycero-3-phosphoglycerol (n-C18:0) + Phosphatidylglycerol (dioctadecanoyl, n-C18:0) → acyl phosphatidylglycerol (n-C18:0) + Glycerophosphoglycerol in the cytosol. Lysophospholipase L2 (acyltransferase, 2-acyl-glycerophosphoglycerol, n-C18:0), encoded by SBO_3837.
- CDP-1,2-dioctadecanoylglycerol + L-Serine → CMP + H+ + phosphatidylserine (dioctadecanoyl, n-C18:0) in the cytosol. Phosphatidylserine syntase (n-C18:0) (EC 2.7.8.8), encoded by SBO_2617.
- H+ + phosphatidylserine (dioctadecanoyl, n-C18:0) → CO2 + phosphatidylethanolamine (dioctadecanoyl, n-C18:0) in the cytosol. Phosphatidylserine decarboxylase (n-C18:0) (EC 4.1.1.65), encoded by SBO_4297.
- Glycerol 3-phosphate + Octadecanoyl-phosphate (n-C18:1) → 1-octadec-11-enoyl-sn-glycerol 3-phosphate + H+ + Phosphate in the cytosol. acyl-phosphate:glycerol-3-phosphate acyltransferase (C18:1), encoded by SBO_2915.
- 1-octadec-11-enoyl-sn-glycerol 3-phosphate + cis-octadec-11-enoyl-[acyl-carrier protein] (n-C18:1) → acyl carrier protein + 1,2-dioctadec-11-enoyl-sn-glycerol 3-phosphate in the cytosol. 1-octadec-7-enoyl-sn-glycerol 3-phosphate O-acyltransferase (n-C18:1) (EC 2.3.1.51), encoded by SBO_2880.
- CTP + H+ + 1,2-dioctadec-11-enoyl-sn-glycerol 3-phosphate → CDP-1,2-dioctadec-11-enoylglycerol + Diphosphate in the cytosol. CDP-diacylglycerol synthetase (n-C18:1) (EC 2.7.7.41), encoded by SBO_0163.
- CDP-1,2-dioctadec-11-enoylglycerol + H2O → CMP + 2 H+ + 1,2-dioctadec-11-enoyl-sn-glycerol 3-phosphate in the cytosol. CDP-Diacylglycerol pyrophostatase (n-C18:1) (EC 3.6.1.26), encoded by SBO_3935.
- H2O + 1,2-dioctadec-11-enoyl-sn-glycerol 3-phosphate → 1,2-Diacyl-sn-glycerol (dioctadec-11-enoyl, n-C18:1) + Phosphate in the cytosol. Phosphatidate phosphatase (n-C18:1), encoded by SBO_1786.
- 1,2-Diacyl-sn-glycerol (dioctadec-11-enoyl, n-C18:1) + ATP → ADP + H+ + 1,2-dioctadec-11-enoyl-sn-glycerol 3-phosphate in the cytosol. diacylglycerol kinase (n-C18:1), encoded by SBO_4075.
- CDP-1,2-dioctadec-11-enoylglycerol + Glycerol 3-phosphate → CMP + H+ + Phosphatidylglycerophosphate (dioctadec-11-enoyl, n-C18:1) in the cytosol. Phosphatidylglycerol synthase (n-C18:1) (EC 2.7.8.5), encoded by SBO_1094.
- H2O + Phosphatidylglycerophosphate (dioctadec-11-enoyl, n-C18:1) → Phosphatidylglycerol (dioctadec-11-enoyl, n-C18:1) + Phosphate in the cytosol. phosphatidylglycerol phosphate phosphatase (n-C18:1) (EC 3.1.3.27), encoded by SBO_1786 or SBO_0312.
- 2 S-Adenosyl-L-methionine + Phosphatidylglycerol (dioctadec-11-enoyl, n-C18:1) → 2 S-Adenosyl-L-homocysteine + cyclopropane phosphatidylglycerol (dioctadec-11,12-cyclo-anoyl, n-C18:0 cyclo) + 2 H+ in the cytosol. cyclopropane fatty acid synthase (Phosphatidylglycerol, n-C18:0) (EC 2.1.1.79), encoded by SBO_1470.
- 2-Acyl-sn-glycero-3-phosphoethanolamine (n-C18:1) + Phosphatidylglycerol (dioctadec-11-enoyl, n-C18:1) → acyl phosphatidylglycerol (n-C18:1) + sn-Glycero-3-phosphoethanolamine in the cytosol. Lysophospholipase L2 (acyltransferase, 2-acyl-glycerophosphoethanolamine, n-C18:1), encoded by SBO_3837.
- 2-Acyl-sn-glycero-3-phosphoglycerol (n-C18:1) + Phosphatidylglycerol (dioctadec-11-enoyl, n-C18:1) → acyl phosphatidylglycerol (n-C18:1) + Glycerophosphoglycerol in the cytosol. Lysophospholipase L2 (acyltransferase, 2-acyl-glycerophosphoglycerol, n-C18:1), encoded by SBO_3837.
- CDP-1,2-dioctadec-11-enoylglycerol + L-Serine → CMP + H+ + phosphatidylserine (dioctadec-11-enoyl, n-C18:1) in the cytosol. Phosphatidylserine syntase (n-C18:1) (EC 2.7.8.8), encoded by SBO_2617.
- H+ + phosphatidylserine (dioctadec-11-enoyl, n-C18:1) → CO2 + phosphatidylethanolamine (dioctadec-11-enoyl, n-C18:1) in the cytosol. Phosphatidylserine decarboxylase (n-C18:1) (EC 4.1.1.65), encoded by SBO_4297.
- 2 S-Adenosyl-L-methionine + phosphatidylethanolamine (dioctadec-11-enoyl, n-C18:1) → 2 S-Adenosyl-L-homocysteine + cyclopropane phosphatidylethanolamine (dioctadec-11,12-cyclo-anoyl, n-C18:0 cyclo) + 2 H+ in the cytosol. cyclopropane fatty acid synthase (Phosphatidylethanolamine, n-C18:0) (EC 2.1.1.79), encoded by SBO_1470.
- Dodecanoyl-ACP (n-C12:0ACP) + Glycerol 3-phosphate → 1-dodecanoyl-sn-glycerol 3-phosphate + acyl carrier protein in the cytosol. glycerol-3-phosphate acyltransferase (C12:0) (EC 2.3.1.15), encoded by SBO_1969 and SBO_4076.
- Glycerol 3-phosphate + Myristoyl-ACP (n-C14:0ACP) → 1-tetradecanoyl-sn-glycerol 3-phosphate + acyl carrier protein in the cytosol. glycerol-3-phosphate acyltransferase (C14:0) (EC 2.3.1.15), encoded by SBO_1969 and SBO_4076.
- Glycerol 3-phosphate + cis-tetradec-7-enoyl-[acyl-carrier protein] (n-C14:1) → 1-tetradec-7-enoyl-sn-glycerol 3-phosphate + acyl carrier protein in the cytosol. glycerol-3-phosphate acyltransferase (C14:1) (EC 2.3.1.15), encoded by SBO_1969 and SBO_4076.
- Glycerol 3-phosphate + Palmitoyl-ACP (n-C16:0ACP) → 1-hexadecanoyl-sn-glycerol 3-phosphate + acyl carrier protein in the cytosol. glycerol-3-phosphate acyltransferase (C16:0) (EC 2.3.1.15), encoded by SBO_1969 and SBO_4076.
- Glycerol 3-phosphate + cis-hexadec-9-enoyl-[acyl-carrier protein] (n-C16:1) → 1-hexadec-9-enoyl-sn-glycerol 3-phosphate + acyl carrier protein in the cytosol. glycerol-3-phosphate acyltransferase (C16:1) (EC 2.3.1.15), encoded by SBO_1969 and SBO_4076.
- Glycerol 3-phosphate + Octadecanoyl-ACP (n-C18:0ACP) → 1-octadecanoyl-sn-glycerol 3-phosphate + acyl carrier protein in the cytosol. glycerol-3-phosphate acyltransferase (C18:0) (EC 2.3.1.15), encoded by SBO_1969 and SBO_4076.
- Glycerol 3-phosphate + cis-octadec-11-enoyl-[acyl-carrier protein] (n-C18:1) → 1-octadec-11-enoyl-sn-glycerol 3-phosphate + acyl carrier protein in the cytosol. glycerol-3-phosphate acyltransferase (C18:1) (EC 2.3.1.15), encoded by SBO_1969 and SBO_4076.
- CDP-1,2-ditetradecanoylglycerol + L-Serine → CMP + H+ + phosphatidylserine (ditetradecanoyl, n-C14:0) in the cytosol. Phosphatidylserine syntase (n-C14:0), encoded by SBO_2617.
- H+ + phosphatidylserine (ditetradecanoyl, n-C14:0) → CO2 + phosphatidylethanolamine (ditetradecanoyl, n-C14:0) in the cytosol. Phosphatidylserine decarboxylase (n-C14:0), encoded by SBO_4297.
- 2-Acyl-sn-glycero-3-phosphoglycerol (n-C12:0) + Phosphatidylglycerol (didodecanoyl, n-C12:0) → acyl phosphatidylglycerol (n-C12:0) + Glycerophosphoglycerol in the cytosol. Lysophospholipase L2 (acyltransferase, 2-acyl-glycerophosphoglycerol, n-C12:0), encoded by SBO_3837.
- CDP-1,2-didodecanoylglycerol + L-Serine → CMP + H+ + phosphatidylserine (didodecanoyl, n-C12:0) in the cytosol. Phosphatidylserine syntase (n-C12:0) (EC 2.7.8.8), encoded by SBO_2617.
- H+ + phosphatidylserine (didodecanoyl, n-C12:0) → CO2 + phosphatidylethanolamine (didodecanoyl, n-C12:0) in the cytosol. Phosphatidylserine decarboxylase (n-C12:0) (EC 4.1.1.65), encoded by SBO_4297.
- Dodecanoly-phosphate (n-C12:0) + H2O → Dodecanoate (n-C12:0) + 2 H+ + Phosphate in the cytosol. acylphosphatase (C12:0), encoded by SBO_2263.
- 2-Acyl-sn-glycero-3-phosphoethanolamine (n-C12:0) + ATP + Dodecanoate (n-C12:0) → AMP + phosphatidylethanolamine (didodecanoyl, n-C12:0) + Diphosphate in the cytosol. 2-acyl-glycerophospho-ethanolamine acyltransferase (n-C12:0), encoded by SBO_2728.
- 2-Acyl-sn-glycero-3-phosphoglycerol (n-C12:0) + ATP + Dodecanoate (n-C12:0) → AMP + Phosphatidylglycerol (didodecanoyl, n-C12:0) + Diphosphate in the cytosol. 2-acyl-glycerophospho-glycerol acyltransferase (n-C12:0), encoded by SBO_2728.
- H+ + Myristoyl-ACP (n-C14:0ACP) + Phosphate → acyl carrier protein + Tetradecanoyl-phosphate (n-C14:0) in the cytosol. acyl-(acyl carrier protein):phosphate acyltransferase (C14:0), encoded by SBO_1969 and SBO_1973.
- H2O + Tetradecanoyl-phosphate (n-C14:0) → 2 H+ + Phosphate + tetradecanoate (n-C14:0) in the cytosol. acylphosphatase (C14:0), encoded by SBO_2263.
- 2-Acyl-sn-glycero-3-phosphoethanolamine (n-C14:0) + ATP + tetradecanoate (n-C14:0) → AMP + phosphatidylethanolamine (ditetradecanoyl, n-C14:0) + Diphosphate in the cytosol. 2-acyl-glycerophospho-ethanolamine acyltransferase (n-C14:0), encoded by SBO_2728.
- 2-Acyl-sn-glycero-3-phosphoglycerol (n-C14:0) + ATP + tetradecanoate (n-C14:0) → AMP + Phosphatidylglycerol (ditetradecanoyl, n-C14:0) + Diphosphate in the cytosol. 2-acyl-glycerophospho-glycerol acyltransferase (n-C14:0), encoded by SBO_2728.
- H+ + Phosphate + cis-tetradec-7-enoyl-[acyl-carrier protein] (n-C14:1) → acyl carrier protein + Tetradecanoyl-phosphate (n-C14:1) in the cytosol. acyl-(acyl carrier protein):phosphate acyltransferase (C14:1), encoded by SBO_1969 and SBO_1973.
- H2O + Tetradecanoyl-phosphate (n-C14:1) → 2 H+ + Phosphate + tetradecenoate (n-C14:1) in the cytosol. acylphosphatase (C14:1), encoded by SBO_2263.
- 2-Acyl-sn-glycero-3-phosphoethanolamine (n-C14:1) + ATP + tetradecenoate (n-C14:1) → AMP + phosphatidylethanolamine (ditetradec-7-enoyl, n-C14:1) + Diphosphate in the cytosol. 2-acyl-glycerophospho-ethanolamine acyltransferase (n-C14:1), encoded by SBO_2728.
- 2-Acyl-sn-glycero-3-phosphoglycerol (n-C14:1) + ATP + tetradecenoate (n-C14:1) → AMP + Phosphatidylglycerol (ditetradec-7-enoyl, n-C14:1) + Diphosphate in the cytosol. 2-acyl-glycerophospho-glycerol acyltransferase (n-C14:1), encoded by SBO_2728.
- H+ + Palmitoyl-ACP (n-C16:0ACP) + Phosphate → acyl carrier protein + Hexadecanoyl-phosphate (n-C16:0) in the cytosol. acyl-(acyl carrier protein):phosphate acyltransferase (C16:0), encoded by SBO_1969 and SBO_1973.
- H2O + Hexadecanoyl-phosphate (n-C16:0) → 2 H+ + Hexadecanoate (n-C16:0) + Phosphate in the cytosol. acylphosphatase (C16:0), encoded by SBO_2263.
- 2-Acyl-sn-glycero-3-phosphoethanolamine (n-C16:0) + ATP + Hexadecanoate (n-C16:0) → AMP + phosphatidylethanolamine (dihexadecanoyl, n-C16:0) + Diphosphate in the cytosol. 2-acyl-glycerophospho-ethanolamine acyltransferase (n-C16:0) (EC 2.3.1.40), encoded by SBO_2728.
- 2-Acyl-sn-glycero-3-phosphoglycerol (n-C16:0) + ATP + Hexadecanoate (n-C16:0) → AMP + Phosphatidylglycerol (dihexadecanoyl, n-C16:0) + Diphosphate in the cytosol. 2-acyl-glycerophospho-glycerol acyltransferase (n-C16:0), encoded by SBO_2728.
- H+ + cis-hexadec-9-enoyl-[acyl-carrier protein] (n-C16:1) + Phosphate → acyl carrier protein + Hexadecanoyl-phosphate (n-C16:1) in the cytosol. acyl-(acyl carrier protein):phosphate acyltransferase (C16:1), encoded by SBO_1969 and SBO_1973.
- H2O + Hexadecanoyl-phosphate (n-C16:1) → 2 H+ + Hexadecenoate (n-C16:1) + Phosphate in the cytosol. acylphosphatase (C16:1), encoded by SBO_2263.
- 2-Acyl-sn-glycero-3-phosphoethanolamine (n-C16:1) + ATP + Hexadecenoate (n-C16:1) → AMP + phosphatidylethanolamine (dihexadec-9enoyl, n-C16:1) + Diphosphate in the cytosol. 2-acyl-glycerophospho-ethanolamine acyltransferase (n-C16:1), encoded by SBO_2728.
- 2-Acyl-sn-glycero-3-phosphoglycerol (n-C16:1) + ATP + Hexadecenoate (n-C16:1) → AMP + Phosphatidylglycerol (dihexadec-9-enoyl, n-C16:1) + Diphosphate in the cytosol. 2-acyl-glycerophospho-glycerol acyltransferase (n-C16:1), encoded by SBO_2728.
- H+ + Octadecanoyl-ACP (n-C18:0ACP) + Phosphate → acyl carrier protein + Octadecanoyl-phosphate (n-C18:0) in the cytosol. acyl-(acyl carrier protein):phosphate acyltransferase (C18:0), encoded by SBO_1969 and SBO_1973.
- H2O + Octadecanoyl-phosphate (n-C18:0) → 2 H+ + octadecanoate (n-C18:0) + Phosphate in the cytosol. acylphosphatase (C18:0), encoded by SBO_2263.
- 2-Acyl-sn-glycero-3-phosphoethanolamine (n-C18:0) + ATP + octadecanoate (n-C18:0) → AMP + phosphatidylethanolamine (dioctadecanoyl, n-C18:0) + Diphosphate in the cytosol. 2-acyl-glycerophospho-ethanolamine acyltransferase (n-C18:0) (EC 2.3.1.40), encoded by SBO_2728.
- 2-Acyl-sn-glycero-3-phosphoglycerol (n-C18:0) + ATP + octadecanoate (n-C18:0) → AMP + Phosphatidylglycerol (dioctadecanoyl, n-C18:0) + Diphosphate in the cytosol. 2-acyl-glycerophospho-glycerol acyltransferase (n-C18:0), encoded by SBO_2728.
- H+ + cis-octadec-11-enoyl-[acyl-carrier protein] (n-C18:1) + Phosphate → acyl carrier protein + Octadecanoyl-phosphate (n-C18:1) in the cytosol. acyl-(acyl carrier protein):phosphate acyltransferase (C18:1), encoded by SBO_1969 and SBO_1973.
- H2O + Octadecanoyl-phosphate (n-C18:1) → 2 H+ + octadecenoate (n-C18:1) + Phosphate in the cytosol. acylphosphatase (C18:1), encoded by SBO_2263.
- 2-Acyl-sn-glycero-3-phosphoethanolamine (n-C18:1) + ATP + octadecenoate (n-C18:1) → AMP + phosphatidylethanolamine (dioctadec-11-enoyl, n-C18:1) + Diphosphate in the cytosol. 2-acyl-glycerophospho-ethanolamine acyltransferase (n-C18:1), encoded by SBO_2728.